Achromobacter xylosoxidans JMCD_G1434 (cristalzucsd/Achromobacter_xylosoxidans): Glycolysis / Gluconeogenesis
Organism: Achromobacter xylosoxidans
19 reactions and 25 genes.
The model file names no subsystems; reactions are grouped by the subsystem or pathway that their identifiers have in BiGG, VMH, KEGG or MetaCyc, so a group may be only a fragment of its pathway.

reaction | equation | compartment | EC | gene rule | PMID
Fructose-bisphosphatase | D-Fructose 1,6-bisphosphate + H2O => Phosphate + D-Fructose 6-phosphate | cytoplasm | 3.1.3.11 | fig|222.468.peg.7196 | -
Glucose-6-phosphate isomerase | D-Glucose 6-phosphate <=> D-Fructose 6-phosphate | cytoplasm | 5.3.1.9 | fig|222.468.peg.2613 or fig|222.468.peg.3940 | -
Fructose 6-phosphate aldolase | D-Fructose 6-phosphate <=> Glyceraldehyde 3-phosphate + Dihydroxyacetone | cytoplasm | 4.1.2 | fig|222.468.peg.1840 | -
Fructose-bisphosphate aldolase | D-Fructose 1,6-bisphosphate <=> Dihydroxyacetone phosphate + Glyceraldehyde 3-phosphate | cytoplasm | 4.1.2.13 | fig|222.468.peg.3292 | -
Triose-phosphate isomerase | Dihydroxyacetone phosphate <=> Glyceraldehyde 3-phosphate | cytoplasm | 5.3.1.1 | fig|222.468.peg.6493 | -
Glyceraldehyde-3-phosphate dehydrogenase | NAD+ + Glyceraldehyde 3-phosphate + Phosphate <=> 3-Phospho-D-glyceroyl phosphate + H+ + NADH | cytoplasm | 1.2.1.12, 1.2.1.59 | fig|222.468.peg.3351 | -
Phosphoglycerate kinase | 3-Phospho-D-glycerate + ATP <=> 3-Phospho-D-glyceroyl phosphate + ADP | cytoplasm | 2.7.2.3 | fig|222.468.peg.3350 | -
Glucose-1-phosphate adenylyltransferase | H+ + ATP + D-Glucose 1-phosphate => ADPglucose + Diphosphate | cytoplasm | 2.7.7.27 | - | -
Glycogen synthase (ADPGlc) | ADPglucose => H+ + ADP + Glycogen | cytoplasm | 2.4.1.21 | fig|222.468.peg.2459 | -
1,4-alpha-glucan branching enzyme (glycogen -> bglycogen) | Glycogen => Branching glycogen | cytoplasm | 2.4.1.18 | fig|222.468.peg.2465 | -
Glycogen debranching enzyme (bglycogen -> glycogen) | Branching glycogen => Glycogen | cytoplasm | 2.4.1.18 | fig|222.468.peg.2465 | -
Glucose-1-phosphatase | D-Glucose 1-phosphate + H2O => Phosphate + D-Glucose | cytoplasm | 3.1.3.10 | - | -
Enolase | D-Glycerate 2-phosphate <=> Phosphoenolpyruvate + H2O | cytoplasm | 4.2.1.11 | fig|222.468.peg.6841 or fig|222.468.peg.1440 | -
Pyruvate kinase | Phosphoenolpyruvate + H+ + ADP => ATP + Pyruvate | cytoplasm | 2.7.1.40 | fig|222.468.peg.6149 | -
Phosphoenolpyruvate synthase | ATP + H2O + Pyruvate => Phosphoenolpyruvate + 2 H+ + Phosphate + AMP | cytoplasm | 2.7.9.2 | fig|222.468.peg.404 or fig|222.468.peg.7640 or fig|222.468.peg.211 | -
Pyruvate dehydrogenase | NAD+ + Pyruvate + CoA => Acetyl-CoA + NADH + CO2 | cytoplasm | 1.8.1.4, 1.2.1.51, 1.2.4.1, 2.3.1.12 | (fig|222.468.peg.6876 or fig|222.468.peg.7760 or fig|222.468.peg.277 or fig|222.468.peg.278) and fig|222.468.peg.279 and fig|222.468.peg.281 and fig|222.468.peg.4345 | -
Glucose-6-phosphate phosphatase | H2O + D-Glucose 6-phosphate => Phosphate + D-Glucose | cytoplasm | 3.1.3.9, 3.1.3.58 | fig|222.468.peg.1353 | -
Glucose-1-phosphatase | H2O + D-Glucose 1-phosphate => D-Glucose + Phosphate | periplasm | 3.1.3.10 | - | -
Phosphoglycerate mutase | D-Glycerate 2-phosphate <=> 3-Phospho-D-glycerate | cytoplasm | 5.4.2.1, 5.4.2.11, 5.4.2.12 | fig|222.468.peg.4464 | -

Genes: fig|222.468.peg.7196, fig|222.468.peg.6149, fig|222.468.peg.6841, fig|222.468.peg.1440, fig|222.468.peg.3292, fig|222.468.peg.404, fig|222.468.peg.7640, fig|222.468.peg.211, fig|222.468.peg.2613, fig|222.468.peg.3940, fig|222.468.peg.3350, fig|222.468.peg.2459, fig|222.468.peg.1840, fig|222.468.peg.3351, fig|222.468.peg.6876, fig|222.468.peg.7760, fig|222.468.peg.277, fig|222.468.peg.278, fig|222.468.peg.279, fig|222.468.peg.281, fig|222.468.peg.4345, fig|222.468.peg.1353, fig|222.468.peg.4464, fig|222.468.peg.6493, fig|222.468.peg.2465